Path2Models BMID000000140425: Galactose metabolism
Organism: Gramella forsetii (strain KT0803)
15 reactions and 14 genes.
The model assigns no subsystems; reactions are grouped by the KEGG pathway of their KEGG reaction, so a group may be only a fragment of its pathway. Arrows are two-way because the pipeline did not curate directions.

reaction | equation | compartment | EC | gene rule | PMID
MNXR4173_i: ATP:D-tagatose-6-phosphate 1-phosphotransferase | H(+) + D-tagatose 1,6-bisphosphate + ADP ⇌ ATP + D-tagatofuranose 6-phosphate(2-) | intracellular | 2.7.1.11, 2.7.1.144, 2.7.1.145, 2.7.1.56 | GFO_1643 or GFO_2131 | -
MNXR59463_i: CTP:D-Tagatose 6-phosphate 1-phosphotransferase | 2 H(+) + D-tagatose 1,6-bisphosphate + CDP ⇌ CTP(3-) + D-tagatofuranose 6-phosphate(2-) | intracellular | 2.7.1.11 | GFO_1643 or GFO_2131 | -
MNXR59464_i: UTP:D-Tagatose 6-phosphate 1-phosphotransferase | 2 H(+) + D-tagatose 1,6-bisphosphate + UDP ⇌ UTP (3-) + D-tagatofuranose 6-phosphate(2-) | intracellular | 2.7.1.11 | GFO_1643 or GFO_2131 | -
MNXR59465_i: ITP:D-Tagatose 6-phosphate 1-phosphotransferase | 2 H(+) + D-tagatose 1,6-bisphosphate + IDP ⇌ ITP(3-) + D-tagatofuranose 6-phosphate(2-) | intracellular | 2.7.1.11 | GFO_1643 or GFO_2131 | -
MNXR55540_i: UTP:alpha-D-galactose-1-phosphate uridylyltransferase | H(+) + diphosphate(3-) + UDP-alpha-D-galactose ⇌ H(+) + UTP (3-) + alpha-D-galactose 1-phosphate(2-) | intracellular | 2.7.7.10 | GFO_2147 | -
MNXR56013_i: UDP-glucose:alpha-D-galactose-1-phosphate uridylyltransferase | alpha-D-galactose 1-phosphate(2-) + UDP-D-glucose(2-) ⇌ alpha-D-glucose 1-phosphate(2-) + UDP-alpha-D-galactose | intracellular | 2.7.7.12 | GFO_2147 or MetaCyc_GI79_2147_MONOMER | -
MNXR37123_i: UTP:alpha-D-glucose-1-phosphate uridylyltransferase | H(+) + diphosphate(3-) + UDP-D-glucose(2-) ⇌ H(+) + UTP (3-) + alpha-D-glucose 1-phosphate(2-) | intracellular | 2.7.7.9 | MetaCyc_GI79_2036_MONOMER | -
MNXR34277_i: alpha-D-Glucose 1-phosphate 1,6-phosphomutase | alpha-D-glucose 6-phosphate(2-) ⇌ alpha-D-glucose 1-phosphate(2-) | intracellular | 5.4.2.10, 5.4.2.2, 5.4.2.5, 5.4.2.6, 5.4.2.8 | MetaCyc_GI79_1060_MONOMER | -
MNXR55998_i: UDP-glucose 4-epimerase | UDP-D-glucose(2-) ⇌ UDP-alpha-D-galactose | intracellular | 5.1.3.2 | GFO_1521 or MetaCyc_GI79_1521_MONOMER | -
MNXR32659_i: ATP:D-galactose 1-phosphotransferase | H(+) + alpha-D-galactose 1-phosphate(2-) + ADP ⇌ ATP + D-galactopyranose | intracellular | 2.7.1.6 | GFO_2146 | -
MNXR35625_i: Lactose galactohydrolase | H2O + lactose ⇌ D-galactopyranose + alpha-D-glucose | intracellular | 3.2.1.108, 3.2.1.23 | GFO_0031 or GFO_1699 or GFO_1738 | -
MNXR14890_i: ATP:alpha-D-glucose 6-phosphotransferase | H(+) + alpha-D-glucose 6-phosphate(2-) + ADP ⇌ ATP + alpha-D-glucose | intracellular | 2.7.1.1, 2.7.1.2 | GFO_2545 | -
MNXR14892_i: alpha-D-Glucose 6-phosphate phosphohydrolase | H2O + alpha-D-glucose 6-phosphate(2-) ⇌ phosphate + alpha-D-glucose | intracellular | 3.1.3.9 | GFO_2545 | -
MNXR59222_i: Galactan galactohydrolase | H2O + galactan ⇌ galactan + D-galactopyranose | intracellular | 3.2.1.23 | GFO_0031 or GFO_1699 or GFO_1738 | -
MNXR55928_i: sucrose glucohydrolase | sucrose + H2O ⇌ beta-D-fructofuranose + D-glucopyranose | intracellular | 3.2.1.10, 3.2.1.20, 3.2.1.26, 3.2.1.48 | GFO_2998 | -